Model Exported from COBRA Toolbox (emilpaulitz/PCM): MetaCyc:L-ornithine biosynthesis II
Organism: an organism or community that the file does not name
4 reactions.

- Adenosine 5-triphosphate + Glutamate + 2 H+, proton → Adenosine 5-diphosphate + L-gamma-glutamyl in the chloroplast. ATP:L-glutamate 5-phosphotransferase (EC 2.7.2.11), no gene assigned.
- NADPH + L-gamma-glutamyl → NADP+ + Orthophosphate + H+, proton + L-glutamic in the chloroplast. L-glutamate-5-semialdehyde:NADP+ 5-oxidoreductase (phosphorylating) (EC 1.2.1.41), no gene assigned.
- alpha-Ketoglutarate, 2-Oxoglutarate + L-Ornithine + H+, proton → Glutamate + L-glutamic in the chloroplast. L-ornithine:2-oxo-acid aminotransferase, no gene assigned. Evidence and GPR from Uniprot or BRENDA
- Glutamate + L-glutamic → alpha-Ketoglutarate, 2-Oxoglutarate + L-Ornithine + H+, proton in the chloroplast. L-ornithine:2-oxo-acid aminotransferase (reversible), no gene assigned. Evidence and GPR from Uniprot or BRENDA